Beta oxidation of branched-chain fatty acids (mitochondrial) in Homo sapiens
Subsystem of model (SysBioChalmers/EnzymeConstrained_humanModels), a genome-scale metabolic model of Homo sapiens. It holds 13 reactions and 9 genes.

1. Medium-Chain Acyl Coenzyme A Dehydrogenase (HMR_3522), EC 1.3.8.7, 1.3.8.8
   4(R),8-dimethyl-nonanoyl-CoA + FAD -> 4(R),8-dimethyl-trans-2-nonenoyl-CoA + FADH2  (mitochondria)
   Genes: ACADM
   Evidence: PMID 10407780, 9819701, 9469587

2. HMR_3523, EC 4.2.1.17
   4(R),8-dimethyl-trans-2-nonenoyl-CoA + H2O -> 3(S)-hydroxy-4(R),8-dimethyl-nonanoyl-CoA  (mitochondria)
   Genes: HADHA and EHHADH and ECHS1
   Evidence: PMID 10407780, 9819701, 9469587

3. HMR_3524, EC 1.1.1.35, 1.1.1.211
   3(S)-hydroxy-4(R),8-dimethyl-nonanoyl-CoA + NAD+ -> 3-oxo-4(R),8-dimethyl-nonanoyl-CoA + H+ + NADH  (mitochondria)
   Genes: HSD17B10 and HADHA and HADH
   Evidence: PMID 10407780, 9819701, 9469587

4. HMR_3525, EC 2.3.1.16, 1.1.1.211
   3-oxo-4(R),8-dimethyl-nonanoyl-CoA + CoA -> 2(R),6-dimethyl-heptanoyl-CoA + acetyl-CoA  (mitochondria)
   Genes: HADHA and HADHB and ACAA2
   Evidence: PMID 10407780, 9819701, 9469587

5. HMR_3526, EC 5.1.99.4
   2(R),6-dimethyl-heptanoyl-CoA -> 2(S),6-dimethyl-heptanoyl-CoA  (mitochondria)
   Genes: AMACR
   Evidence: PMID 10407780, 9819701, 9469587

6. HMR_3527, EC 1.3.8.7, 1.3.8.8
   2(S),6-dimethyl-heptanoyl-CoA + FAD -> 2,6-dimethyl-trans-2-heptenoyl-CoA + FADH2  (mitochondria)
   Genes: ACADM
   Evidence: PMID 10407780, 9819701, 9469587

7. HMR_3528, EC 4.2.1.17
   2,6-dimethyl-trans-2-heptenoyl-CoA + H2O -> 3(S)-hydroxy-2(S),6-dimethyl-heptanoyl-CoA  (mitochondria)
   Genes: HADHA and EHHADH and ECHS1
   Evidence: PMID 9469587, 10407780, 9819701

8. HMR_3529, EC 1.1.1.35, 1.1.1.211
   3(S)-hydroxy-2(S),6-dimethyl-heptanoyl-CoA + NAD+ -> 3-oxo-(2S)-methylisocapryloyl-CoA + H+ + NADH  (mitochondria)
   Genes: HSD17B10 and HADHA and HADH
   Evidence: PMID 10407780, 9819701, 9469587

9. HMR_3530, EC 2.3.1.16, 1.1.1.211
   3-oxo-(2S)-methylisocapryloyl-CoA + CoA -> 4-methyl-pentanoyl-CoA + propanoyl-CoA  (mitochondria)
   Genes: HADHA and HADHB and ACAA2
   Evidence: PMID 10407780, 9819701, 9469587

10. HMR_3531, EC 1.3.8.7, 1.3.8.8
   4-methyl-pentanoyl-CoA + FAD -> 4-methyl-trans-2-pentenoyl-CoA + FADH2  (mitochondria)
   Genes: ACADM
   Evidence: PMID 9469587, 9819701, 10407780

11. HMR_3532, EC 4.2.1.17
   4-methyl-trans-2-pentenoyl-CoA + H2O -> 3(S)-hydroxy-4-methyl-pentanoyl-CoA  (mitochondria)
   Genes: HADHA and EHHADH and ECHS1
   Evidence: PMID 10407780, 9819701, 9469587

12. HMR_3533, EC 1.1.1.35, 1.1.1.211
   3(S)-hydroxy-4-methyl-pentanoyl-CoA + NAD+ -> 3-oxo-4-methyl-pentanoyl-CoA + H+ + NADH  (mitochondria)
   Genes: HSD17B10 and HADHA and HADH
   Evidence: PMID 10407780, 9819701, 9469587

13. HMR_3534, EC 2.3.1.16, 1.1.1.211
   3-oxo-4-methyl-pentanoyl-CoA + CoA -> acetyl-CoA + isobutyryl-CoA  (mitochondria)
   Genes: HADHA and HADHB and ACAA2
   Evidence: PMID 10407780, 9819701, 9469587

Genes: ACADM, HADHA, EHHADH, ECHS1, HSD17B10, HADH, HADHB, ACAA2, AMACR